A KEGG organism pathway
Organism: Streptomyces sp. JH002 (Prokaryotes > Bacteria > Actinomycetota > Streptomyces)
Derived from the reference map by orthology, which does not show that the pathway is active here.

Reaction sequence 1
1) Chorismate => 3-[(1-Carboxyvinyl)oxy]benzoate. Chorismate <=> 3-[(1-Carboxyvinyl)oxy]benzoate + H2O (R10666, EC 4.2.1.151). Catalysed by chorismate dehydratase: H7827_17245.
2) 3-[(1-Carboxyvinyl)oxy]benzoate => 6-Amino-6-deoxyfutalosine. S-Adenosyl-L-methionine + 3-[(1-Carboxyvinyl)oxy]benzoate + H2O <=> 6-Amino-6-deoxyfutalosine + L-Methionine + HCO3- (R10667, EC 2.5.1.120). Catalysed by aminodeoxyfutalosine synthase: mqnE (H7827_17210).
3) 6-Amino-6-deoxyfutalosine => Futalosine. 6-Amino-6-deoxyfutalosine + H2O <=> Futalosine + Ammonia (R10695, EC 3.5.4.40). Catalysed by aminodeoxyfutalosine deaminase: H7827_05795.
4) Futalosine => Dehypoxanthine futalosine. Futalosine + H2O <=> Dehypoxanthine futalosine + Hypoxanthine (R08587, EC 3.2.2.26). Catalysed by futalosine hydrolase: H7827_11955.
5) Dehypoxanthine futalosine => Cyclic dehypoxanthine futalosine. Dehypoxanthine futalosine + S-Adenosyl-L-methionine <=> Cyclic dehypoxanthine futalosine + 5'-Deoxyadenosine + L-Methionine (R08588, EC 1.21.98.1). Catalysed by cyclic dehypoxanthinyl futalosine synthase: mqnC (H7827_17255).
6) Cyclic dehypoxanthine futalosine => 1,4-Dihydroxy-6-naphthoate. Cyclic dehypoxanthine futalosine <=> 1,4-Dihydroxy-6-naphthoate + Glycerone (R08589, EC 4.1.99.29). Catalysed by 5,8-dihydroxy-2-naphthoate synthase: H7827_11960.

Further reactions
  4-Hydroxybenzoate + all-trans-Polyprenyl diphosphate => 4-Hydroxy-3-polyprenylbenzoate. all-trans-Polyprenyl diphosphate + 4-Hydroxybenzoate <=> 4-Hydroxy-3-polyprenylbenzoate + Diphosphate (R05000, EC 2.5.1.39). Catalysed by 4-hydroxybenzoate polyprenyltransferase: H7827_12910.
  2-Methoxy-6-all-trans-polyprenyl-1,4-benzoquinol => 5-Methoxy-2-methyl-3-(all-trans-polyprenyl)benzene-1,4-diol. S-Adenosyl-L-methionine + 2-Methoxy-6-all-trans-polyprenyl-1,4-benzoquinol <=> S-Adenosyl-L-homocysteine + 5-Methoxy-2-methyl-3-(all-trans-polyprenyl)benzene-1,4-diol (R09737, EC 2.1.1.201). Catalysed by demethylmenaquinone methyltransferase / 2-methoxy-6-polyprenyl-1,4-benzoquinol methylase: H7827_17270.
  Demethylmenaquinol => Menaquinol. Demethylmenaquinol + S-Adenosyl-L-methionine <=> Menaquinol + S-Adenosyl-L-homocysteine (R09736, EC 2.1.1.163). Catalysed by demethylmenaquinone methyltransferase / 2-methoxy-6-polyprenyl-1,4-benzoquinol methylase: H7827_17270.
  4-Hydroxy-3-polyprenylbenzoate => 2-Polyprenylphenol. 2-Polyprenylphenol + CO2 <=> 4-Hydroxy-3-polyprenylbenzoate (R04985, EC 4.1.1.98). Catalysed by 4-hydroxy-3-polyprenylbenzoate decarboxylase: H7827_12915; flavin prenyltransferase: H7827_17200.
  Phylloquinone => Phylloquinol. Phylloquinone + NADH + H+ <=> Phylloquinol + NAD+ (R03816, EC 1.6.5.2). Catalysed by NAD(P)H dehydrogenase (quinone): H7827_19795; NAD(P)H dehydrogenase (quinone): H7827_02515.
  Menaquinone => Menaquinol. Menaquinone + H+ + NADH <=> Menaquinol + NAD+ (R02964, EC 1.6.5.2). Catalysed by NAD(P)H dehydrogenase (quinone): H7827_19795; NAD(P)H dehydrogenase (quinone): H7827_02515.
  3-(4-Hydroxyphenyl)pyruvate => Homogentisate. 3-(4-Hydroxyphenyl)pyruvate + Oxygen <=> Homogentisate + CO2 (R02521, EC 1.13.11.27). Catalysed by 4-hydroxyphenylpyruvate dioxygenase: hppD (H7827_01990), hppD (H7827_08495).
  2-Polyprenyl-6-methoxy-1,4-benzoquinone + S-Adenosyl-L-methionine <=> 2-Polyprenyl-3-methyl-6-methoxy-1,4-benzoquinone + S-Adenosyl-L-homocysteine (R08774). Catalysed by demethylmenaquinone methyltransferase / 2-methoxy-6-polyprenyl-1,4-benzoquinol methylase: H7827_17270.

The pathway described above: Ubiquinone and other terpenoid-quinone biosynthesis - Streptomyces sp. JH002
KEGG pathway strj00130
Class: Metabolism > Metabolism of cofactors and vitamins

Modules complete in this genome
  Menaquinone biosynthesis, futalosine pathway (M00930)
